A KEGG organism pathway
Organism: Metallosphaera sedula MJ1HA (Prokaryotes > Archaea > Thermoproteota > Metallosphaera)
Derived from the reference map by orthology, which does not show that the pathway is active here.

## Genes
MJ1HA_0108: protein translocase subunit SecY [K03076]
MJ1HA_1856: signal recognition particle receptor FtsY [K03110]
MJ1HA_2003: signal recognition particle protein Ffh [K03106; EC 3.6.5.4]
MJ1HA_0909: Sec-independent protein translocase protein TatA [K03116]
MJ1HA_0910: Sec-independent protein translocase protein TatB [K03116]
MJ1HA_0911: Sec-independent protein translocase protein TatC [K03118]

Name of this pathway: Bacterial secretion system - Metallosphaera sedula MJ1HA
KEGG pathway memj03070
Class: Environmental Information Processing > Membrane transport

Gram-negative bacteria secrete a wide range of proteins whose functions include biogenesis of organelles, such as pilli and flagella, nutrient acquisition, virulence, and efflux of drugs and other toxins. Six distinct secretion systems have been shown to mediate protein export through the inner and outer membranes of Gram-negative bacteria. These pathways are highly conserved throughout the Gram-negative bacterial species. In Gram-positive bacteria, secreted proteins are commonly translocated across the single membrane by the Sec pathway or the two-arginine (Tat) pathway.
